Nitrogen metabolism in Polaromonas sp. EUR3 1.2.1
Subsystem of 1305734.0 (lanl/friendlyNets), a genome-scale metabolic model of Polaromonas sp. EUR3 1.2.1. It holds 3 reactions and 5 genes.
The model file names no subsystems; reactions are grouped by the subsystem or pathway that their identifiers have in BiGG, VMH, KEGG or MetaCyc, so a group may be only a fragment of its pathway.

- Nitrite + 3 NADH + 5 H+ → 2 H2O + 3 NAD + NH3 in the cytosol. ammonium-hydroxide:NADP+ oxidoreductase (EC 1.6.6.-, 1.7.1.15, 1.7.1.4), encoded by (MCZ8258351.1 or MCZ8256197.1 or MCZ8258165.1) and MCZ8258167.1 and MCZ8258166.1.
- 3 NADPH + 5 H+ + Nitrite → 2 H2O + 3 NADP + NH3 in the cytosol. Nitrite reductase (NAD(P)H) (EC 1.7.1.4), encoded by MCZ8258167.1 or MCZ8258166.1.
- Carbamate + 2 H+ → CO2 + NH3 in the cytosol. carbamate hydro-lyase (EC 3.5.1.110, 4.2.1.104), no gene assigned.